SRR9205593.asm1 (Gibbons-Lab/2021_microbiome_course_data): Carbohydrate Metabolism
Organism: an organism or community that the file does not name
8 reactions and 5 genes.
The model file names no subsystems; reactions are grouped by the subsystem or pathway that their identifiers have in BiGG, VMH, KEGG or MetaCyc, so a group may be only a fragment of its pathway.

reaction | equation | compartment | EC | gene rule | PMID
ACOAM: Acetate CoA ligase AMP-forming | Acetate + ATP => Acetyl adenylate + Diphosphate | cytosol | - | k141_28_17 | -
AACLAM: Acetyl adenylate CoA ligase AMP-forming | Acetyl adenylate + CoA <=> Acetyl-CoA + AMP | cytosol | - | k141_28_17 | -
GLCE: Alpha-D-Glucose 1-epimerase | D-Glucose <=> Beta-D-Glucose | cytosol | - | - | -
GLCBPP: ATP D-glucose 6-phosphotransferase | ATP + Beta-D-Glucose => ADP + Beta D glucose 6 phosphate + H+ | cytosol | - | k141_87_22 | -
GNK_1: Gluconokinase | ATP + D-Gluconate => 6-Phospho-D-gluconate + ADP + H+ | cytosol | - | k141_85_62 | -
GalMr: Aldose 1-epimerase | Alpha D-glucose <=> D-Glucose | cytosol | 5.1.3.3 | k141_79_7 | -
HEX1_1: Hexokinase (D-glucose:ATP) | ATP + D-Glucose => ADP + D-Glucose 6-phosphate + H+ | cytosol | - | k141_87_22 | -
RBK2: Ribokinase reversible | ATP + D-Ribose => ADP + Alpha-D-Ribose 5-phosphate + H+ | cytosol | - | k141_113_213 | -